De Novo Triacylglycerol Biosynthesis TG(10:0/19:0/12:0) (SMP0026809, PW027684)

Organism: Homo sapiens
Category: Metabolic

Reactions and transport:
1. NADH + Dihydroxyacetone phosphate + Hydrogen Ion => NAD + Glycerol 3-phosphate; enzyme: Glycerol-3-phosphate dehydrogenase [NAD(+)], cytoplasmic (GPD1)
2. Decanoyl-CoA + Glycerol 3-phosphate => Coenzyme A + LPA(10:0/0:0); enzyme: Glycerol-3-phosphate acyltransferase 1, mitochondrial (GPAM)
3. Nonadecanoyl-CoA + LPA(10:0/0:0) => Coenzyme A + PA(10:0/19:0); enzyme: 1-acyl-sn-glycerol-3-phosphate acyltransferase alpha (AGPAT1)
4. Water + PA(10:0/19:0) => Phosphate + DG(10:0/19:0/0:0); enzyme: Phosphatidate phosphatase LPIN1 (LPIN1)
5. Lauroyl-CoA + DG(10:0/19:0/0:0) => Coenzyme A + TG(10:0/19:0/12:0); enzyme: Diacylglycerol O-acyltransferase 1 (DGAT1)

Linked pathways:
Glycolysis via Dihydroxyacetone phosphate

Proteins:
Glycerol-3-phosphate acyltransferase 1, mitochondrial (GPAM, Q9HCL2); Glycerol-3-phosphate dehydrogenase [NAD(+)], cytoplasmic (GPD1, P21695); 1-acyl-sn-glycerol-3-phosphate acyltransferase alpha (AGPAT1, Q99943); Diacylglycerol O-acyltransferase 1 (DGAT1, O75907); Phosphatidate phosphatase LPIN1 (LPIN1, Q14693)

Metabolites:
Coenzyme A; DG(10:0/19:0/0:0); Decanoyl-CoA; Dihydroxyacetone phosphate; Glycerol 3-phosphate; Hydrogen Ion; LPA(10:0/0:0); Lauroyl-CoA; NAD; NADH; Nonadecanoyl-CoA; PA(10:0/19:0); Phosphate; TG(10:0/19:0/12:0); Water

Description:
A triglyceride (TG, triacylglycerol, TAG, or triacylglyceride) is an ester derived from glycerol and three fatty acids. Triglycerides are the main constituents of body fat in humans and other animals, as well as vegetable fat. They are also present in the blood to enable the bidirectional transference of adipose fat and blood glucose from the liver, and are a major component of human skin oils. (Wikipedia) De novo biosynthesis of triglycerides is also known as the phosphatidic acid pathway, and it is mainly associated with the liver and adipose tissue. All membrane-localized enzymes are coloured dark green in the image. First, dihydroxyacetone phosphate (or glycerone phosphate) from glycolysis is used by the cytosolic enzyme glycerol-3-phosphate dehydrogenase [NAD(+)] to synthesize sn-glycerol 3-phosphate. Second, the mitochondrial outer membrane enzyme glycerol-3-phosphate acyltransferase esterifies an acyl-group to the sn-1 position of sn-glycerol 3-phosphate to form 1-acyl-sn-glycerol 3-phosphate (lysophosphatidic acid or LPA). The next three steps are localized to the endoplasmic reticulum membrane. The enzyme 1-acyl-sn-glycerol-3-phosphate acyltransferase converts LPA into phosphatidic acid (1,2-diacyl-sn-glycerol 3-phosphate) by esterifying an acyl-group to the sn-2 position of the glycerol backbone. Next, magnesium-dependent phosphatidate phosphatase catalyzes the conversion of phosphatidic acid into diacylglycerol. Last, the enzyme diacylglycerol O-acyltransferase synthesizes triacylglycerol from diacylglycerol and a fatty acyl-CoA.

References:
PMID 18238778, PMID 21873652, PMID 16214399, PMID 8944226, PMID 24549054, PMID 7772607, PMID 14702039, PMID 17974005